One subsystem of KBase model GCF_000007645.1, a genome-scale metabolic model of Staphylococcus epidermidis ATCC 12228: 21 reactions and 13 genes.
The model file names no subsystems; reactions are grouped by the subsystem or pathway that their identifiers have in BiGG, VMH, KEGG or MetaCyc, so a group may be only a fragment of its pathway.

reaction | equation | compartment | EC | gene rule | PMID
Uroporphyrinogen I carboxy-lyase | 4 H+ + UroporphyrinogenI <-> 4 CO2 + CoproporphyrinogenI | cytosol | 4.1.1.37 | SE1513 | -
5-aminolevulinate hydro-lyase (adding 5-aminolevulinate and cyclizing; porphobilinogen-forming) | 2 5-Aminolevulinate -> 2 H2O + H+ + Porphobilinogen | cytosol | 4.2.1.24 | SE1343 | -
porphobilinogen:(4-[2-carboxyethyl]-3-[carboxymethyl]pyrrol-2-yl)methyltransferase (hydrolysing) | H2O + 4 Porphobilinogen -> 4 NH3 + Hydroxymethylbilane | cytosol | 2.5.1.61, 4.3.1.8 | SE1345 | -
Hydroxymethylbilane hydro-lyase(cyclizing) | Hydroxymethylbilane <-> H2O + UroporphyrinogenIII | cytosol | 4.2.1.75 | SE1344 | -
Uroporphyrinogen-III carboxy-lyase | 4 H+ + UroporphyrinogenIII <-> 4 CO2 + CoproporphyrinogenIII | cytosol | 4.1.1.37 | SE1513 | -
Coproporphyrinogen:oxygen oxidoreductase(decarboxylating) | O2 + 2 H+ + CoproporphyrinogenIII <-> 2 H2O + 2 CO2 + ProtoporphyrinogenIX | cytosol | 1.3.3.3 | SE1270 | -
Protoporphyrinogen-IX:oxygen oxidoreductase | 3 O2 + 2 ProtoporphyrinogenIX <-> 6 H2O + 2 Protoporphyrin | cytosol | 1.3.3.4 | SE1511 | -
protoheme ferro-lyase (protoporphyrin-forming) | Protoporphyrin + Fe2+ <-> Heme + 2 H+ | cytosol | 4.99.1.1 | SE1512 | -
protoheme IX farnesyltransferase | H2O + Heme + Farnesyldiphosphate <-> PPi + H+ + hemeO | cytosol | 2.5.1.- | SE0815 | -
(S)-4-Amino-5-oxopentanoate 4,5-aminomutase | 5-Aminolevulinate <-> L-Glutamate1-semialdehyde | cytosol | 5.4.3.8 | SE1342 and SE1548 | -
L-glutamate-semialdehyde: NADP+ oxidoreductase(L-glutamyl-tRNA(Glu)-forming) | NADPH + H+ + L-Glutamyl-tRNA-Glu <-> NADP + L-Glutamate1-semialdehyde + tRNA-Glu | cytosol | 1.2.1.70 | SE1347 | -
L-Glutamate:tRNA(Glu) ligase (AMP-forming) | ATP + L-Glutamate + tRNA-Glu -> PPi + AMP + H+ + L-Glutamyl-tRNA-Glu | cytosol | 6.1.1.17, 6.1.1.24 | SE0290 | -
Fe(II):oxygen oxidoreductase | O2 + 4 H+ + 4 Fe2+ <-> 2 H2O + 4 fe3 | cytosol | 1.16.3.1 | SE1738 | -
ATP:cobinamide Cobeta-adenosyltransferase | ATP + H+ + Cobinamide -> Triphosphate + Adenosyl cobinamide | cytosol | 2.5.1.17 | - | -
Adenosyl cobinamide kinase | ATP + Adenosyl cobinamide -> ADP + H+ + Adenosyl cobinamide phosphate | cytosol | 2.7.1.156 | - | -
Adenosyl cobinamide phosphate guanyltransferase | GTP + Adenosyl cobinamide phosphate -> PPi + H+ + Adenosylcobinamide-GDP | cytosol | 2.7.7.62 | - | -
Adenosylcobalamin 5'-phosphate synthase | alpha-Ribazole + Adenosylcobinamide-GDP -> H+ + GMP + Calomide | cytosol | 2.7.8.26 | - | -
S-Adenosyl-L-methionine:uroporphyrin-III C-methyltransferase | NAD + Precorrin 2 -> NADH + 2 H+ + Sirohydrochlorin | cytosol | 1.3.1.76 | - | -
S-Adenosyl-L-methionine:uroporphyrin-III C-methyltransferase | Sirohydrochlorin + Fe2+ -> 2 H+ + Siroheme | cytosol | 4.99.1.4 | - | -
Nicotinate-nucleotide:dimethylbenzimidazole phospho-D-ribosyltransferase | Nicotinate ribonucleotide + Dimethylbenzimidazole -> H+ + Niacin + alpha-Ribazole 5'-phosphate | cytosol | 2.4.2.21 | - | -
alpha-ribazole 5-phosphate phosphatase | H2O + alpha-Ribazole 5'-phosphate -> Phosphate + alpha-Ribazole | cytosol | 3.1.3.73 | - | -

Subsystem: Porphyrin and chlorophyll metabolism